Taurine and hypotaurine metabolism in Lacticaseibacillus paracasei subsp. paracasei Lpp74
Subsystem of Lactobacillus paracasei subsp. paracasei Lpp74 (Tjmoutinho/Lactobacillus), a genome-scale metabolic model of Lacticaseibacillus paracasei subsp. paracasei Lpp74. It holds 3 reactions and 4 genes.
The model file names no subsystems; reactions are grouped by the subsystem or pathway that their identifiers have in BiGG, VMH, KEGG or MetaCyc, so a group may be only a fragment of its pathway.

1. ATP:acetate phosphotransferase, EC 2.7.2.1, 2.7.2.15
   ATP + Acetate ⇌ ADP + Acetylphosphate  (cytosol)
   Genes: 1256199_._3_._peg_._1081 or 1256199_._3_._peg_._408

2. acetyl-CoA:phosphate acetyltransferase, EC 2.3.1.8
   Phosphate + Acetyl-CoA ⇌ CoA + Acetylphosphate  (cytosol)
   Genes: 1256199_._3_._peg_._1349

3. L-arginine:taurine amidinotransferase, EC 2.1.4.1
   L-Arginine + Taurine ⇌ Ornithine + Taurocyamine  (cytosol)
   Genes: 1256199_._3_._peg_._289

Genes: 1256199_._3_._peg_._1081, 1256199_._3_._peg_._408, 1256199_._3_._peg_._289, 1256199_._3_._peg_._1349